Pathway: Ribosome - Burkholderia mallei 6
KEGG pathway bmae03010
Organism: Burkholderia mallei 6 (Prokaryotes > Bacteria > Betaproteobacteria > Burkholderia)
Genes are placed on KEGG's reference pathway by orthology. The organism may not use every step.
Class: Genetic Information Processing > Translation

Genes:
* DM78_2336: 16S ribosomal RNA [K01977]
* DM78_3029: 16S ribosomal RNA [K01977]
* DM78_3603: 16S ribosomal RNA [K01977]
* DM78_3990: 16S ribosomal RNA [K01977]
* DM78_3025: 23S ribosomal RNA [K01980]
* DM78_3607: 23S ribosomal RNA [K01980]
* DM78_3986: 23S ribosomal RNA [K01980]
* DM78_3024: 5S ribosomal RNA [K01985]
* DM78_3608: 5S ribosomal RNA [K01985]
* DM78_3985: 5S ribosomal RNA [K01985]
* rpsA (DM78_1041): ribosomal protein S1 [K02945]
* rpsB (DM78_1870): ribosomal protein S2 [K02967]
* rpsC (DM78_3081): ribosomal protein S3 [K02982]
* rpsD (DM78_3063): ribosomal protein S4 [K02986]
* rpsE (DM78_3070): ribosomal protein S5 [K02988]
* rpsF (DM78_1732): ribosomal protein S6 [K02990]
* rpsG (DM78_3091): ribosomal protein S7 [K02992]
* DM78_3073: ribosomal S8 family protein [K02994]
* DM78_522: ribosomal S9/S16 family protein [K02996]
* rpsJ (DM78_3088): ribosomal protein S10 [K02946]
* rpsK (DM78_3064): 30S ribosomal protein S11 [K02948]
* rpsL (DM78_3092): ribosomal protein S12 [K02950]
* rpsM (DM78_3065): 30S ribosomal protein S13 [K02952]
* DM78_3074: ribosomal S14p/S29e family protein [K02954]
* rpsO (DM78_2380): ribosomal protein S15 [K02956]
* rpsP (DM78_1066): ribosomal protein S16 [K02959]
* rpsQ (DM78_3078): 30S ribosomal protein S17 [K02961]
* rpsR (DM78_1730): ribosomal protein S18 [K02963]
* rpsS (DM78_3083): ribosomal protein S19 [K02965]
* rpsT (DM78_223): ribosomal protein S20 [K02968]
* rpsU (DM78_4342): ribosomal protein S21 [K02970]
* rpsU (DM78_810): ribosomal protein S21 [K02970]
* rplA (DM78_3099): ribosomal protein L1 [K02863]
* rplB (DM78_3084): ribosomal protein L2 [K02886]
* rplC (DM78_3087): 50S ribosomal protein L3 [K02906]
* rplD (DM78_3086): 50S ribosomal protein L4 [K02926]
* DM78_3075: ribosomal L5 family protein [K02931]
* rplF (DM78_3072): ribosomal protein L6 [K02933]
* rplI (DM78_1729): ribosomal protein L9 [K02939]
* DM78_3098: ribosomal L10 family protein [K02864]
* rplK (DM78_3100): ribosomal protein L11 [K02867]
* rplL (DM78_3097): ribosomal protein L7/L12 [K02935]
* rplM (DM78_523): ribosomal protein L13 [K02871]
* rplN (DM78_3077): ribosomal protein L14 [K02874]
* rplO (DM78_3068): ribosomal protein L15 [K02876]
* rplP (DM78_3080): ribosomal protein L16 [K02878]
* rplQ (DM78_3061): ribosomal protein L17 [K02879]
* rplR (DM78_3071): ribosomal protein L18 [K02881]
* rplS (DM78_1069): ribosomal protein L19 [K02884]
* rplT (DM78_2092): ribosomal protein L20 [K02887]
* rplU (DM78_697): ribosomal protein L21 [K02888]
* rplV (DM78_3082): ribosomal protein L22 [K02890]
* rplW (DM78_3085): 50S ribosomal protein L23 [K02892]
* rplX (DM78_3076): ribosomal protein L24 [K02895]
* DM78_754: ribosomal protein L25, Ctc-form [K02897]
* rpmA (DM78_696): ribosomal protein L27 [K02899]
* rpmB (DM78_2537): ribosomal protein L28 [K02902]
* rpmC (DM78_3079): ribosomal protein L29 [K02904]
* rpmD (DM78_3069): ribosomal protein L30 [K02907]
* rpmE (DM78_1696): ribosomal protein L31 [K02909]
* rpmF (DM78_1124): ribosomal protein L32 [K02911]
* rpmG (DM78_2538): ribosomal protein L33 [K02913]
* rpmH (DM78_482): ribosomal protein L34 [K02914]
* rpmI (DM78_2093): ribosomal protein L35 [K02916]
